One subsystem of Path2Models BMID000000141789, a genome-scale metabolic model of Helicobacter pylori (strain HPAG1): 2 reactions and 1 gene.
The model assigns no subsystems; reactions are grouped by the KEGG pathway of their KEGG reaction, so a group may be only a fragment of its pathway. Arrows are two-way because the pipeline did not curate directions.

1. R07859, EC 3.1.1.4
   alpha-linolenate + 1-acylglycerophosphocholine <-> a 1,2-diacyl-sn-glycero-3-phosphocholine + H2O  (intracellular)
   Genes: HPAG1_0475

2. R07860, EC 3.1.1.32
   2-acylglycerophosphocholine + alpha-linolenate <-> a 1,2-diacyl-sn-glycero-3-phosphocholine + H2O  (intracellular)
   Genes: HPAG1_0475

Subsystem: alpha-Linolenic acid metabolism